One subsystem of TBepi3256 (celawson87/reverseEcology), a genome-scale metabolic model of an organism or community that the file does not name: 6 reactions and 6 genes.
The model file names no subsystems; reactions are grouped by the subsystem or pathway that their identifiers have in BiGG, VMH, KEGG or MetaCyc, so a group may be only a fragment of its pathway.

reaction | equation | compartment | EC | gene rule | PMID
Acetyl-CoA:D-glucosamine-1-phosphate N-acetyltransferase | Acetyl-CoA + D-Glucosamine1-phosphate → CoA + H+ + N-Acetyl-D-glucosamine1-phosphate | cytosol | 2.3.1.157 | TBepi3256_CDS_1615 and TBepi3256_CDS_1615 | -
UTP:N-acetyl-alpha-D-glucosamine-1-phosphate uridylyltransferase | UTP + N-Acetyl-D-glucosamine1-phosphate ⇌ PPi + UDP-N-acetylglucosamine | cytosol | 2.7.7.23 | TBepi3256_CDS_1615 and TBepi3256_CDS_1615 | -
Phosphoenolpyruvate:UDP-N-acetyl-D-glucosamine | UDP-N-acetylglucosamine + Phosphoenolpyruvate ⇌ Phosphate + H+ + UDP-N-acetylglucosamine enolpyruvate | cytosol | 2.5.1.7 | TBepi3256_CDS_242 | -
UDP-N-acetylmuramate:NADP+ oxidoreductase | NADP + UDP-MurNAc ⇌ NADPH + H+ + UDP-N-acetylglucosamine enolpyruvate | cytosol | 1.1.1.158, 1.3.1.98 | TBepi3256_CDS_1491 | -
UDP-N-acetyl-D-glucosamine 4-epimerase | UDP-N-acetylglucosamine ⇌ UDP-N-acetyl-D-galactosamine | cytosol | 5.1.3.2, 5.1.3.7 | TBepi3256_CDS_892 or TBepi3256_CDS_61 | -
D-Glucosamine 1-phosphate 1,6-phosphomutase | D-Glucosamine1-phosphate ⇌ D-Glucosamine phosphate | cytosol | 5.4.2.10 | TBepi3256_CDS_1357 | -

Subsystem: Amino sugar and nucleotide sugar metabolism